One subsystem of JB_bin_2_pep (JianfengLiu1/Biohydrogen_GEMs_iMeta), a genome-scale metabolic model of an organism or community that the file does not name: 36 reactions and 6 genes.
The model file names no subsystems; reactions are grouped by the subsystem or pathway that their identifiers have in BiGG, VMH, KEGG or MetaCyc, so a group may be only a fragment of its pathway.

1. Acetolactate synthase, EC 2.2.1.6
   (S)-2-Acetolactate + Thiamine diphosphate <=> Hydroxy ethyl Thiamin diphosphate + Pyruvate  (cytosol)
   Genes: JB_bin_2_GM000334

2. Acetyldiaminopimelate transaminase
   2-Oxoglutarate + N6 Acetyl LL 2 6 diaminoheptanedioate + H+ <=> N Acetyl L 2 amino 6 oxopimelate + L-Glutamate  (cytosol)

3. Aminopeptidase
   Ala L glu L + H2O <=> L-Alanine + L-Glutamate  (cytosol)
   Genes: JB_bin_2_GM000213

4. Aminopeptidase
   Ala-Gln + H2O <=> L-Alanine + L-Glutamine  (cytosol)
   Genes: JB_bin_2_GM000213

5. Aminopeptidase
   Ala L asp L + H2O <=> L-Alanine + L-Aspartate  (cytosol)
   Genes: JB_bin_2_GM000213

6. Aminopeptidase
   H2O + H+ + Met L ala L C8H16N2O3S <=> L-Alanine + L-Methionine  (cytosol)
   Genes: JB_bin_2_GM000213

7. Aminopeptidase
   Ala-L-Thr-L + H2O <=> L-Alanine + L-Threonine  (cytosol)
   Genes: JB_bin_2_GM000213

8. Aminopeptidase
   L-alanylglycine + H2O <=> L-Alanine + Glycine  (cytosol)
   Genes: JB_bin_2_GM000213

9. Aminopeptidase
   Ala-Leu + H2O <=> L-Alanine + L-Leucine  (cytosol)
   Genes: JB_bin_2_GM000213

10. Aminopeptidase
   Ala-His + H2O <=> L-Alanine + L-Histidine  (cytosol)
   Genes: JB_bin_2_GM000213

11. Gly-Leu aminopeptidase
   Gly-Leu + H2O <=> Glycine + L-Leucine + H+  (cytosol)
   Genes: JB_bin_2_GM000213

12. Aminopeptidase
   Gly asn L + H2O <=> L-Asparagine + Glycine  (cytosol)
   Genes: JB_bin_2_GM000213

13. Aminopeptidase
   Gly asp L + H2O <=> L-Aspartate + Glycine  (cytosol)
   Genes: JB_bin_2_GM000213

14. Aminopeptidase
   Gly glu L + H2O <=> L-Glutamate + Glycine  (cytosol)
   Genes: JB_bin_2_GM000213

15. Ornithine transacetylase, EC 2.3.1.35
   N2-Acetyl-L-ornithine + L-Glutamate <=> N-Acetyl-L-glutamate + Ornithine  (cytosol)
   Genes: JB_bin_2_GM001149

16. Aminopeptidase
   Gly-Met + H2O <=> Glycine + L-Methionine  (cytosol)
   Genes: JB_bin_2_GM000213

17. Gly-Cys aminopeptidase
   Gly-Cys + H2O <=> L-Cysteine + Glycine + H+  (cytosol)
   Genes: JB_bin_2_GM000213

18. Gly-Phe aminopeptidase
   Gly-Phe + H2O <=> Glycine + L-Phenylalanine + H+  (cytosol)
   Genes: JB_bin_2_GM000213

19. Gly-Try aminopeptidase
   Gly-Tyr + H2O <=> Glycine + L-Tyrosine + H+  (cytosol)
   Genes: JB_bin_2_GM000213

20. Carbamoyl-phosphate synthase (glutamine-hydrolysing)
   2 ATP + L-Glutamine + H2O + Bicarbonate => 2 ADP + Carbamoyl phosphate + L-Glutamate + 2 H+ + Phosphate  (cytosol)
   Genes: JB_bin_2_GM000512 and JB_bin_2_GM001245

21. Pyridoxal-5-phosphate synthase
   Glyceraldehyde 3-phosphate + L-Glutamine + D-Ribulose 5-phosphate => L-Glutamate + 3 H2O + H+ + Phosphate + Pyridoxal 5'-phosphate  (cytosol)

22. Aminopeptidase
   Gly pro L C7H12N2O3 + H2O => Glycine + H+ + L-Proline  (cytosol)
   Genes: JB_bin_2_GM000213

23. Aminopeptidase
   H2O + Proline-histidine-glutamine tripeptide => L-Glutamate + L-Histidine + L-Proline  (cytosol)
   Genes: JB_bin_2_GM000213

24. Aminopeptidase
   H2O + Lysine-glutamine-glycine tripeptide => L-Glutamate + Glycine + L-Lysine  (cytosol)
   Genes: JB_bin_2_GM000213

25. Aminopeptidase
   Glycine-glycine-glutamine tripeptide + H2O => L-Glutamine + 2 Glycine  (cytosol)
   Genes: JB_bin_2_GM000213

26. Aminopeptidase
   H2O + Serine-glutamine-glycine tripeptide => L-Glutamate + Glycine + L-Serine  (cytosol)
   Genes: JB_bin_2_GM000213

27. Chorismate synthase
   5-O-(1-Carboxyvinyl)-3-phosphoshikimate => Chorismate + Phosphate  (cytosol)

28. Histidinol-phosphatase
   H2O + L-Histidinol phosphate => L-Histidinol + Phosphate  (cytosol)

29. Homoserine kinase
   ATP + L-Homoserine => ADP + O-Phospho-L-homoserine + H+  (cytosol)

30. LL-diaminopimelate aminotransferase, EC 2.6.1.83
   LL-2,6-Diaminoheptanedioate + 2-Oxoglutarate => L-Glutamate + H2O + H+ + 2,3,4,5-Tetrahydrodipicolinate  (cytosol)
   Genes: JB_bin_2_GM000738

31. 5-methyltetrahydropteroyltriglutamate methyltransferase
   S-Adenosyl-L-homocysteine + H+ + 5 Methyltetrahydropteroyltri L glutamate C25H36N8O12 <=> S-Adenosyl-L-methionine + Tetrahydropteroyltri L glutamate C24H34N8O12  (cytosol)

32. Phosphoserine phosphatase (L-serine)
   H2O + O-Phospho-L-serine => Phosphate + L-Serine  (cytosol)

33. Isobutyryl phosphotransacetylase
   Isobutyryl-CoA + Phosphate => Coenzyme A + Isobutyryl phosphate  (cytosol)

34. Isobutyryl p acyl kinase
   ADP + Isobutyryl phosphate => 2 methylpropanoic acid + ATP  (cytosol)

35. 2 methylpropanoic acid transport H symport
   2 methylpropanoic acid [cytosol] + H+ [cytosol] <=> 2 methylpropanoic acid [extracellular space] + H+ [extracellular space]

36. Shikimate kinase
   ATP + Shikimate => ADP + Shikimate 5-phosphate + H+  (cytosol)

Genes: JB_bin_2_GM000334, JB_bin_2_GM000213, JB_bin_2_GM000512, JB_bin_2_GM001245, JB_bin_2_GM000738, JB_bin_2_GM001149

Subsystem: Amino Acid Metabolism